Pyrimidine metabolism in an organism or community that the file does not name
Subsystem of TannulataAnkara (maureencarey/paradigm), a genome-scale metabolic model of an organism or community that the file does not name. It holds 3 reactions and 3 genes.
The model file names no subsystems; reactions are grouped by the subsystem or pathway that their identifiers have in BiGG, VMH, KEGG or MetaCyc, so a group may be only a fragment of its pathway.

1. Nucleoside-triphosphatase (UTP) (NTP7), EC 3.6.1.39, 3.6.1.5, 3.6.1.15
   H2O + UTP => H+ + Phosphate + UDP  (cytosol)
   Genes: TA17785-t26_1-p1
   KEGG R00159; MetaNetX MNXR101933

2. Pyruvate kinase(5) (PYK5), EC 2.7.1.40
   H+ + IDP + Phosphoenolpyruvate => ITP + Pyruvate  (cytosol)
   Genes: TA11540-t26_1-p1
   KEGG R00724; MetaNetX MNXR103374

3. Aspartate carbamoyltransferase, cytosol (ASPCT_1), EC 2.1.3.2
   L-Aspartate + Carbamoyl phosphate => N-Carbamoyl-L-aspartate + Phosphate  (cytosol)
   Genes: TA20650-t26_1-p1
   Rhea 20016, 20015; KEGG R01397; MetaNetX MNXR96080

Genes: TA17785-t26_1-p1, TA11540-t26_1-p1, TA20650-t26_1-p1